One subsystem of Lactobacillus gasseri strain 4M13 (Tjmoutinho/Lactobacillus), a genome-scale metabolic model of Lactobacillus gasseri: 6 reactions and 2 genes.
The model file names no subsystems; reactions are grouped by the subsystem or pathway that their identifiers have in BiGG, VMH, KEGG or MetaCyc, so a group may be only a fragment of its pathway.

reaction | equation | compartment | EC | gene rule | PMID
chenodeoxycholoyltaurine amidohydrolase | H2O + Taurochenodeoxycholate <=> Taurine + Chenodiol | cytosol | 3.5.1.24, 3.5.1.74 | 1596__SBML_DOT6SBML_DOT__peg_._1308 | -
Taurocholate amidohydrolase | H2O + Taurocholate <=> Taurine + Cholate | cytosol | 3.5.1.24 | 1596__SBML_DOT6SBML_DOT__peg_._1308 | -
Glycocholate amidohydrolase | H2O + Glycocholate <=> Glycine + Cholate | cytosol | 3.5.1.24 | 1596__SBML_DOT6SBML_DOT__peg_._1308 | -
Glycochenodeoxycholate amidohydrolase | H2O + Glycochenodeoxycholate <=> Glycine + Chenodiol | cytosol | 3.5.1.24 | 1596__SBML_DOT6SBML_DOT__peg_._1308 | -
3alpha,7alpha,12alpha-trihydroxy-5beta-cholanoyl-CoA:propanoyl-CoA C-acyltransferase | Propionyl-CoA + Choloyl-CoA <=> CoA + 3alpha,7alpha,12alpha-Trihydroxy-5beta-24-oxocholestanoyl-CoA | cytosol | 2.3.1.176 | 1596__SBML_DOT6SBML_DOT__peg_._1860 | -
Propanoyl-CoA:acetyl-CoA C-acyltransferase | Propionyl-CoA + Chenodeoxycholoyl-CoA <=> CoA + 3alpha,7alpha-Dihydroxy-5beta-24-oxocholestanoyl-CoA | cytosol | 2.3.1.176 | 1596__SBML_DOT6SBML_DOT__peg_._1860 | -

Subsystem: Primary bile acid biosynthesis